Organism: Pseudomonas aeruginosa PAO1
Source: PAMDB

## Proteins
Cardiolipin synthase (cls, PA5394); Glycerol-3-phosphate acyltransferase (plsB, PA3673)

## Metabolites
Coenzyme A; Phosphate; Dihydroxyacetone phosphate; Water; NADP; NADPH; Pyrophosphate; Hydrogen Ion; Cytidine triphosphate; Glycerol 3-phosphate; Glycerol; Stearoyl-CoA

Pathway: phospholipid biosynthesis (CL(10:0(3-OH)/19:iso/10:0(3-OH)/19:iso))